Pathway: Monobactam biosynthesis - Sphingobium sp. YBL2
KEGG pathway syb00261
Organism: Sphingobium sp. YBL2 (Prokaryotes > Bacteria > Alphaproteobacteria > Sphingobium)
Derived from the reference map by orthology, which does not show that the pathway is active here.
Class: Metabolism > Biosynthesis of other secondary metabolites

Monobactams are beta-lactam antibiotics containing a monocyclic beta-lactam nucleus, which is structurally different from penicillin and cephalosporin core structures with another fused ring. This diagram shows biosynthesis of nocardicin A, a naturally occurring monobactam, via the pentapeptide formed by condensation of L-4-hydroxyphenylglycine (L-pHPG), L-arginine and L-serine. Other naturally occurring monobactams are also shown but the biosynthetic pathway is not yet fully characterized. Sulfazecin and other 3-aminomonobactamic acid derivatives are derived from serine or threonine, and tabtoxinine-beta-lactam is a phytotoxin. Aztreonam, a synthetic monobactam originally isolated as SQ 26,180 from Chromobacterium violaceum, is the first clinically used monobactam.

Reactions
- L-Aspartate => 4-Phospho-L-aspartate. ATP + L-Aspartate <=> ADP + 4-Phospho-L-aspartate (R00480, EC 2.7.2.4). Catalysed by aspartate kinase: TZ53_00370.
- Sulfate => Adenylyl sulfate. ATP + Sulfate <=> Diphosphate + Adenylyl sulfate (R00529, EC 2.7.7.4). Catalysed by bifunctional enzyme CysN/CysC: TZ53_07910; sulfate adenylyltransferase subunit 2: TZ53_07905.
- Pyruvate + L-Aspartate 4-semialdehyde => (2S,4S)-4-Hydroxy-2,3,4,5-tetrahydrodipicolinate. L-Aspartate 4-semialdehyde + Pyruvate <=> (2S,4S)-4-Hydroxy-2,3,4,5-tetrahydrodipicolinate + H2O (R10147, EC 4.3.3.7). Catalysed by 4-hydroxy-tetrahydrodipicolinate synthase: TZ53_02905.
- (2S,4S)-4-Hydroxy-2,3,4,5-tetrahydrodipicolinate => 2,3,4,5-Tetrahydrodipicolinate. 2,3,4,5-Tetrahydrodipicolinate + NAD+ + H2O <=> (2S,4S)-4-Hydroxy-2,3,4,5-tetrahydrodipicolinate + NADH + H+ (R04198, EC 1.17.1.8). Catalysed by 4-hydroxy-tetrahydrodipicolinate reductase: TZ53_19765.
- (2S,4S)-4-Hydroxy-2,3,4,5-tetrahydrodipicolinate => 2,3,4,5-Tetrahydrodipicolinate. 2,3,4,5-Tetrahydrodipicolinate + NADP+ + H2O <=> (2S,4S)-4-Hydroxy-2,3,4,5-tetrahydrodipicolinate + NADPH + H+ (R04199, EC 1.17.1.8). Catalysed by 4-hydroxy-tetrahydrodipicolinate reductase: TZ53_19765.

Other genes on the map
- TZ53_18940: aspartate-semialdehyde dehydrogenase [K00133; EC 1.2.1.11]

Compounds on the reference map, across all species
S-Adenosyl-L-methionine; Pyruvate; L-Aspartate; Sulfate; L-Arginine; L-Serine; L-Tyrosine; L-Threonine; Adenylyl sulfate; L-Aspartate 4-semialdehyde; Isonocardicin A; 3-(4-Hydroxyphenyl)pyruvate; Nocardicin E; Nocardicin A; 4-Phospho-L-aspartate; (S)-4-Hydroxymandelate; 4-Hydroxyphenylglyoxylate; 2,3,4,5-Tetrahydrodipicolinate; N-Acetyl-L-2-amino-6-oxopimelate; L-4-Hydroxyphenylglycine; SQ 26180; Nocardicin C; Isonocardicin C; Nocardicin G; (2S,4S)-4-Hydroxy-2,3,4,5-tetrahydrodipicolinate; C20911; C20912; C20913; C20914; C20915; C20916; Tabtoxin; Tabtoxinine-beta-lactam; Isotabtoxin; Tabtoxinine-delta-lactam; N1-Acetyl-tabtoxinine-beta-lactam; Sulfazecin; MM 42842; 3alpha-Hydroxy-3-aminoacylmonobactamic acid

Related pathways
- Alanine, aspartate and glutamate metabolism; Glycine, serine and threonine metabolism; Lysine biosynthesis; Phenylalanine, tyrosine and tryptophan biosynthesis
